Generated by homology with MetaCyc database (JunGeng/Microbiota-D3): glycolysis III (from glucose)
Organism: Amedibacillus dolichus DSM 3991
10 reactions and 11 genes.

1. glucokinase;alpha-D-glucopyranose 6-kinase;ATP:D-glucose 6-phosphotransferase;hexokinase (GLUCOKIN-RXN), EC 2.7.1.1, 2.7.1.2
   ATP + D-Glucose → ADP + D-glucose-6-phosphate + H+  (system)
   Genes: EUBDOL_RS01695
   Rhea 17825; KEGG R01786, R00299

2. phosphohexose isomerase;phosphoglucose isomerase;glucose-6-phosphate isomerase;Glucose-6-phosphate isomerase;glucose 6-phosphate isomerase (PGLUCISOM-RXN), EC 5.3.1.9
   D-glucose-6-phosphate ⇌ beta-D-fructofuranose 6-phosphate  (system)
   Genes: EUBDOL_RS07245
   Rhea 11819; KEGG R00771

3. 6-phosphofructokinase;6-phosphofructose kinase (6PFRUCTPHOS-RXN), EC 2.7.1.11
   ATP + beta-D-fructofuranose 6-phosphate → ADP + beta-D-fructose 1,6-bisphosphate + H+  (system)
   Genes: pfkA
   Rhea 16110; KEGG R00756

4. fructose-bisphosphate aldolase;fructose-1,6-bisphosphate aldolase;D-fructose-1,6-bisphosphate D-glyceraldehyde-3-phosphate-lyase (glycerone-phosphate-forming);fructose bisphosphate aldolase;D-fructose 1,6-bisphosphate aldolase (F16ALDOLASE-RXN), EC 4.1.2.13
   beta-D-fructose 1,6-bisphosphate ⇌ glycerone phosphate + D-glyceraldehyde 3-phosphate  (system)
   Genes: fba
   Rhea 14732; KEGG R01068

5. triose phosphate isomerase;D-glyceraldehyde-3-phosphate aldose-ketose-isomerase;triosephosphate isomerase;triose-phosphate isomerase (TRIOSEPISOMERIZATION-RXN), EC 5.3.1.1
   D-glyceraldehyde 3-phosphate ⇌ glycerone phosphate  (system)
   Genes: tpiA
   Rhea 18588; KEGG R01015

6. glyceraldehyde-3-phosphate dehydrogenase;NAD-dependent glyceraldehyde-3-phosphate dehydrogenase;NAD+-dependent glyceraldehyde-3-phosphate dehydrogenase;glyceraldehyde 3-phosphate dehydrogenase (GAPOXNPHOSPHN-RXN), EC 1.2.1.12
   D-glyceraldehyde 3-phosphate + NAD+ + phosphate ⇌ 3-phospho-D-glyceroyl-phosphate + NADH + H+  (system)
   Genes: gap
   Rhea 10303; KEGG R01061

7. phosphoglycerate kinase;3-phosphoglycerate kinase (PHOSGLYPHOS-RXN), EC 2.7.2.3
   ATP + 3-phospho-D-glycerate ⇌ ADP + 3-phospho-D-glyceroyl-phosphate  (system)
   Genes: EUBDOL_RS09580
   Rhea 14804; KEGG R01512

8. 2,3-bisphosphoglycerate-independent phosphoglycerate mutase;2,3-bisphosphoglycerate-dependent phosphoglycerate mutase;cofactor-independent phosphoglycerate mutase (3PGAREARR-RXN), EC 5.4.2.12
   2-phospho-D-glycerate ⇌ 3-phospho-D-glycerate  (system)
   Genes: EUBDOL_RS02520 or gpmI
   Rhea 15904; KEGG R01518

9. enolase;phosphoglycerate enolase;phosphopyruvate hydratase (2PGADEHYDRAT-RXN), EC 4.2.1.11
   2-phospho-D-glycerate ⇌ phosphoenolpyruvate + H2O  (system)
   Genes: eno
   Rhea 10167; KEGG R00658

10. pyruvate kinase (PEPDEPHOS-RXN), EC 2.7.1.40
   ADP + phosphoenolpyruvate + H+ → ATP + pyruvate  (system)
   Genes: pyk
   Rhea 18157; KEGG R00200